# Cardiolipin Biosynthesis CL(i-14:0/i-16:0/i-18:0/i-12:0) (SMP0063177, PW064136)

Organism: Homo sapiens
Category: Disease

## Summary
Cardiolipin (CL) is an important component of the inner mitochondrial membrane where it constitutes about 20% of the total lipid composition. It is essential for the optimal function of numerous enzymes that are involved in mitochondrial energy metabolism. (Wikipedia) Cardiolipin biosynthesis occurs mainly in the mitochondria, but there also exists an alternative synthesis route for CDP-diacylglycerol that takes place in the endoplasmic reticulum. This second route may supplement this pathway. All membrane-localized enzymes are coloured dark green in the image. First, dihydroxyacetone phosphate (or glycerone phosphate) from glycolysis is used by the cytosolic enzyme glycerol-3-phosphate dehydrogenase [NAD(+)] to synthesize sn-glycerol 3-phosphate. Second, the mitochondrial outer membrane enzyme glycerol-3-phosphate acyltransferase esterifies an acyl-group to the sn-1 position of sn-glycerol 3-phosphate to form 1-acyl-sn-glycerol 3-phosphate (lysophosphatidic acid or LPA). Third, the enzyme 1-acyl-sn-glycerol-3-phosphate acyltransferase converts LPA into phosphatidic acid (PA or 1,2-diacyl-sn-glycerol 3-phosphate) by esterifying an acyl-group to the sn-2 position of the glycerol backbone. PA is then transferred to the inner mitochondrial membrane to continue cardiolipin synthesis. Fourth, magnesium-dependent phosphatidate cytidylyltransferase catalyzes the conversion of PA into CDP-diacylglycerol. Fifth, CDP-diacylglycerol--glycerol-3-phosphate 3-phosphatidyltransferase synthesizes phosphatidylglycerophosphate (PGP). Sixth, phosphatidylglycerophosphatase and protein-tyrosine phosphatase dephosphorylates PGP to form phosphatidylglycerol (PG). Last, cardiolipin synthase catalyzes the synthesis of cardiolipin by transferring a phosphatidyl group from a second CDP-diacylglycerol to PG. It requires a divalent metal cation cofactor. Newly synthesized cardiolipins undergo remodeling, a process carried out by the enzyme tafazzin. A mutated tafazzin gene disrupts this post-synthetic remodeling and causes Barth syndrome (BTHS), an X-linked human disease (PMID: 16973164). BTHS patients seem to lack acyl specificity and consequently, many potential cardiolipin species can exist (PMID: 16226238).

## Reactions
1. NADH + Dihydroxyacetone phosphate + Hydrogen Ion => NAD + Glycerol 3-phosphate; catalysed by Glycerol-3-phosphate dehydrogenase [NAD(+)], cytoplasmic (GPD1)
2. Isotetradecanoyl-CoA + Glycerol 3-phosphate => Coenzyme A + LPA(i-14:0/0:0); catalysed by Glycerol-3-phosphate acyltransferase 1, mitochondrial (GPAM)
3. LPA(i-14:0/0:0) + Isohexadecanoyl-CoA => Coenzyme A + PA(i-14:0/i-16:0); catalysed by 1-acyl-sn-glycerol-3-phosphate acyltransferase epsilon (AGPAT5)
4. Cytidine triphosphate + PA(i-14:0/i-16:0) => CDP-DG(i-14:0/i-16:0) + Pyrophosphate; catalysed by Phosphatidate cytidylyltransferase 2 (CDS2); EC 2.7.7.41
5. CDP-DG(i-14:0/i-16:0) + Glycerol 3-phosphate => Cytidine monophosphate + PGP(i-14:0/i-16:0); catalysed by CDP-diacylglycerol--glycerol-3-phosphate 3-phosphatidyltransferase, mitochondrial (PGS1); EC 2.7.8.5
6. Water + PGP(i-14:0/i-16:0) => PG(i-14:0/i-16:0) + Phosphate; catalysed by Phosphatidylglycerophosphatase and protein-tyrosine phosphatase 1 (PTPMT1)
7. PG(i-14:0/i-16:0) + CDP-DG(i-18:0/i-12:0) => Cytidine monophosphate + CL(i-14:0/i-16:0/i-18:0/i-12:0); catalysed by Cardiolipin synthase (CRLS1)

## Linked pathways
Glycolysis via Dihydroxyacetone phosphate

## Proteins
Phosphatidate cytidylyltransferase 2 (CDS2, O95674); Cardiolipin synthase (CRLS1, Q9UJA2); CDP-diacylglycerol--glycerol-3-phosphate 3-phosphatidyltransferase, mitochondrial (PGS1, Q32NB8); Glycerol-3-phosphate acyltransferase 1, mitochondrial (GPAM, Q9HCL2); Glycerol-3-phosphate dehydrogenase [NAD(+)], cytoplasmic (GPD1, P21695); Phosphatidylglycerophosphatase and protein-tyrosine phosphatase 1 (PTPMT1, Q8WUK0); 1-acyl-sn-glycerol-3-phosphate acyltransferase epsilon (AGPAT5, Q9NUQ2)

## Metabolites
CDP-DG(i-14:0/i-16:0); CDP-DG(i-18:0/i-12:0); CL(i-14:0/i-16:0/i-18:0/i-12:0); Coenzyme A; Cytidine monophosphate; Cytidine triphosphate; Dihydroxyacetone phosphate; Glycerol 3-phosphate; Hydrogen Ion; Isohexadecanoyl-CoA; Isotetradecanoyl-CoA; LPA(i-14:0/0:0); NAD; NADH; PA(i-14:0/i-16:0); PG(i-14:0/i-16:0); PGP(i-14:0/i-16:0); Phosphate; Pyrophosphate; Water

## References
PMID 16678169, PMID 21173190, PMID 22409430, PMID 18238778, PMID 16460752, PMID 24549054, PMID 7772607, PMID 14702039, PMID 17974005